Butanoate metabolism in Clavibacter michiganensis subsp. michiganensis (strain NCPPB 382)
Subsystem of Path2Models BMID000000140350, a genome-scale metabolic model of Clavibacter michiganensis subsp. michiganensis (strain NCPPB 382). It holds 12 reactions and 19 genes.
The model assigns no subsystems; reactions are grouped by the KEGG pathway of their KEGG reaction, so a group may be only a fragment of its pathway. Arrows are two-way because the pipeline did not curate directions.

reaction | equation | compartment | EC | gene rule | PMID
Butanoyl-CoA:oxygen 2-oxidoreductase | H(+) + crotonoyl-CoA(4-) + FADH2 <=> H(+) + butanoyl-CoA + FAD | intracellular | 1.3.3.6, 1.3.8.1, 1.3.8.7, 1.3.99.-, 1.3.99.2, 1.3.99.3 | CMM_0813 | -
Butanoyl-CoA:(acceptor) 2,3-oxidoreductase | H(+) + NADH(2-) + crotonoyl-CoA(4-) <=> butanoyl-CoA + NAD(+) | intracellular | 1.3.1.44, 1.3.8.1, 1.3.99.2 | CMM_0813 | -
Succinate-semialdehyde:NAD+ oxidoreductase | 2 H(+) + NADH(2-) + succinate(2-) <=> 4-oxobutanoate + H2O + NAD(+) | intracellular | 1.2.1.16, 1.2.1.24 | CMM_0179 or CMM_0933 | -
(S)-3-Hydroxybutanoyl-CoA:NAD+ oxidoreductase | H(+) + NADH(2-) + acetoacetyl-CoA(4-) <=> (S)-3-hydroxybutanoyl-CoA(4-) + NAD(+) | intracellular | 1.1.1.157, 1.1.1.211, 1.1.1.35 | CMM_0206 | -
(S)-3-Hydroxybutanoyl-CoA:NADP+ oxidoreductase | H(+) + acetoacetyl-CoA(4-) + NADPH <=> (S)-3-hydroxybutanoyl-CoA(4-) + NADP(+) | intracellular | 1.1.1.157, 1.1.1.35 | CMM_0206 | -
Succinate-semialdehyde:NADP+ oxidoreductase | 2 H(+) + succinate(2-) + NADPH <=> 4-oxobutanoate + H2O + NADP(+) | intracellular | 1.2.1.16, 1.2.1.79 | CMM_0179 or CMM_0933 | -
4-aminobutanoate:2-oxoglutarate aminotransferase | 4-oxobutanoate + L-glutamate <=> 4-aminobutanoate + 2-oxoglutarate | intracellular | 2.6.1.19 | CMM_2163 | -
4-aminobutyrate transaminase (pyruvate dependent) | 4-oxobutanoate + L-alanine zwitterion <=> 4-aminobutanoate + pyruvate | intracellular | 2.6.1.-, 2.6.1.96 | CMM_2163 | -
pyruvate:pyruvate acetaldehydetransferase (decarboxylating) | H(+) + 2 pyruvate <=> CO(2) + 2-acetyllactate | intracellular | 2.2.1.6, 4.1.3.18 | CMM_0682 or CMM_1094 or CMM_1095 | -
pyruvate:ferredoxin 2-oxidoreductase (CoA-acetylating) | H(+) + CO(2) + reduced ferredoxin + acetyl-CoA(4-) <=> CoA + oxidized ferredoxin + pyruvate | intracellular | 1.2.7.-, 1.2.7.1 | CMM_0990 or CMM_1132 or CMM_1621 or CMM_1642 or CMM_2942 or CMM_2943 or CMM_2944 | -
Acetyl-CoA:formate C-acetyltransferase | CoA + pyruvate <=> acetyl-CoA(4-) + formate | intracellular | 1.97.1.4, 2.3.1.54 | CMM_0990 or CMM_1132 or CMM_1621 or CMM_1642 or CMM_2942 or CMM_2943 or CMM_2944 | -
Succinate:ubiquinone oxidoreductase | succinate(2-) + Ubiquinone <=> Ubiquinol + fumarate(2-) | intracellular | 1.3.5.1 | CMM_0969 or CMM_0970 or CMM_0971 or CMM_0972 | -

Genes: CMM_0813, CMM_0179, CMM_0933, CMM_2163, CMM_0682, CMM_1094, CMM_1095, CMM_0206, CMM_0990, CMM_1132, CMM_1621, CMM_1642, CMM_2942, CMM_2943, CMM_2944, CMM_0969, CMM_0970, CMM_0971, CMM_0972